De Novo Triacylglycerol Biosynthesis TG(18:0/20:1(11Z)/20:2(11Z,14Z)) (SMP0089982, PW091002)

Organism: Rattus norvegicus
Category: Metabolite Pathway / Metabolic

Summary
A triglyceride (TG, triacylglycerol, TAG, or triacylglyceride) is an ester derived from glycerol and three fatty acids. Triglycerides are the main constituents of body fat in humans and other animals, as well as vegetable fat. They are also present in the blood to enable the bidirectional transference of adipose fat and blood glucose from the liver, and are a major component of human skin oils (Wikipedia). De novo biosynthesis of triglycerides is also known as the phosphatidic acid pathway, and it is mainly associated with the liver and adipose tissue. All membrane-localized enzymes are coloured dark green in the image. First, dihydroxyacetone phosphate (or glycerone phosphate) from glycolysis is used by the cytosolic enzyme glycerol-3-phosphate dehydrogenase [NAD(+)] to synthesize sn-glycerol 3-phosphate. Second, the mitochondrial outer membrane enzyme glycerol-3-phosphate acyltransferase esterifies an acyl-group to the sn-1 position of sn-glycerol 3-phosphate to form 1-acyl-sn-glycerol 3-phosphate (lysophosphatidic acid or LPA). The next three steps are localized to the endoplasmic reticulum membrane. The enzyme 1-acyl-sn-glycerol-3-phosphate acyltransferase converts LPA into phosphatidic acid (1,2-diacyl-sn-glycerol 3-phosphate) by esterifying an acyl-group to the sn-2 position of the glycerol backbone. Next, magnesium-dependent phosphatidate phosphatase catalyzes the conversion of phosphatidic acid into diacylglycerol. Last, the enzyme diacylglycerol O-acyltransferase synthesizes triacylglycerol from diacylglycerol and a fatty acyl-CoA.

Proteins
Glycerol-3-phosphate dehydrogenase [NAD(+)] (Gpd1l, D3ZAP9); Glycerol-3-phosphate acyltransferase 2, mitochondrial (Gpat2, D3ZI76); 1-acylglycerol-3-phosphate O-acyltransferase 1; Lipin 2; Diacylglycerol O-acyltransferase 1 (Dgat1, Q9ERM3)

Metabolites
Coenzyme A; DG(18:0/20:1(11Z)/0:0); Dihydroxyacetone phosphate; Eicosadienoyl-CoA; Glycerol 3-phosphate; Gondoyl-CoA; Hydrogen Ion; LPA(18:0/0:0); NAD; NADH; PA(18:0/20:1(11Z)); Phosphate; Stearoyl-CoA; TG(18:0/20:1(11Z)/20:2(11Z,14Z)); Water

Steps
1. NADH + Dihydroxyacetone phosphate + Hydrogen Ion => NAD + Glycerol 3-phosphate; enzyme: Glycerol-3-phosphate dehydrogenase [NAD(+)], cytoplasmic (Gpd1l)
2. Stearoyl-CoA + Glycerol 3-phosphate => Coenzyme A + LPA(18:0/0:0); enzyme: Glycerol-3-phosphate acyltransferase 2, mitochondrial (Gpat2)
3. Transport: LPA(18:0/0:0) [Mitochondrial Outer Membrane] => LPA(18:0/0:0) [Endoplasmic Reticulum Membrane]
4. LPA(18:0/0:0) + Gondoyl-CoA => Coenzyme A + PA(18:0/20:1(11Z)); enzyme: 1-acylglycerol-3-phosphate O-acyltransferase 1
5. Water + PA(18:0/20:1(11Z)) => Phosphate + DG(18:0/20:1(11Z)/0:0); enzyme: Lipin 2
6. Eicosadienoyl-CoA + DG(18:0/20:1(11Z)/0:0) => Coenzyme A + TG(18:0/20:1(11Z)/20:2(11Z,14Z)); enzyme: Diacylglycerol O-acyltransferase (Dgat1)

Linked pathways
Glycolysis via Dihydroxyacetone phosphate

References
PMID 15057822, PMID 22673903